One subsystem of P3_A9 (Mvgnu/glyclact), a genome-scale metabolic model of an organism or community that the file does not name: 3 reactions and 8 genes.
The model file names no subsystems; reactions are grouped by the subsystem or pathway that their identifiers have in BiGG, VMH, KEGG or MetaCyc, so a group may be only a fragment of its pathway.

reaction | equation | compartment | EC | gene rule | PMID
Potassium transport out via proton antiport | H+ [extracellular space] + Potassium [cytosol] => H+ [cytosol] + Potassium [extracellular space] | several | - | IEIDKBMP_00611 or IEIDKBMP_00612 or IEIDKBMP_00614 or IEIDKBMP_00615 or IEIDKBMP_00616 | -
Nitrite transport, extracellular | Nitrite [cytosol] <=> Nitrite [extracellular space] | several | - | IEIDKBMP_05455 | -
Cation Diffusion Facilitator (Cdf) Tcdb:2.A.4.2.3 | Zinc [extracellular space] => Zinc [cytosol] | several | - | IEIDKBMP_02513 or IEIDKBMP_04951 | -

Subsystem: Channel-type facilitator